Tryptophan metabolism in Mycobacterium abscessus 5S 0921
Subsystem of AGORA2 Mycobacterium abscessus 5S 0921, a genome-scale metabolic model of Mycobacterium abscessus 5S 0921, version 2.01. It holds 9 reactions and 24 genes.
Reactions are grouped by the subsystem they have in other AGORA2 strains.

1. Acetyl Coenzyme A C-Acetyltransferase (ACACT1r), EC 2.3.1.9
   2 Acetyl-CoA ⇌ Acetoacetyl-CoA + CoA  (cytoplasm)
   Genes: HK06_RS22120 or HK06_RS19950 or HK06_RS11460 or HK06_RS23235 or HK06_RS18355 or HK06_RS07740 or HK06_RS21250 or HK06_RS22190 or HK06_RS24145 or HK06_RS02790 or HK06_RS11995 or HK06_RS23235 or HK06_RS11460 or HK06_RS19950 or HK06_RS11995 or HK06_RS02790 or HK06_RS0125925 or HK06_RS07740 or HK06_RS21250 or HK06_RS05970

2. anthranilate synthase (ANS), EC 4.1.3.27
   chorismate + L-glutamine → anthranilate + L-glutamate + H+ + Pyruvate  (cytoplasm)
   Genes: 1001732.3.2231_1.peg or 1001732.3.5160_2.peg

3. anthranilate phosphoribosyltransferase (ANPRT), EC 2.4.2.18
   anthranilate + 5-Phospho-alpha-D-ribose 1-diphosphate → Diphosphate + N-(5-Phospho-D-ribosyl)anthranilate  (cytoplasm)
   Genes: 1001732.3.1567_5.peg

4. phosphoribosylanthranilate isomerase (PRAI), EC 5.3.1.24
   N-(5-Phospho-D-ribosyl)anthranilate ⇌ 1-(2-Carboxyphenylamino)-1-deoxy-D-ribulose 5-phosphate  (cytoplasm)
   Genes: 1001732.3.2240_7.peg

5. indole-3-glycerol-phosphate synthase (IGPS), EC 4.1.1.48
   1-(2-Carboxyphenylamino)-1-deoxy-D-ribulose 5-phosphate + H+ → C-(3-Indolyl)-glycerol 3-phosphate + CO2 + H2O  (cytoplasm)
   Genes: 1001732.3.2229_9.peg

6. tryptophan synthase (indoleglycerol phosphate) (TRPS1), EC 4.2.1.20
   C-(3-Indolyl)-glycerol 3-phosphate + L-serine → Glyceraldehyde 3-phosphate + H2O + L-tryptophan  (cytoplasm)
   Genes: 1001732.3.2227_10.peg or 1001732.3.2228_11.peg

7. (1S,2R)-1-C-(indol-3-yl)glycerol 3-phosphate (TRPS3r), EC 4.2.1.20
   C-(3-Indolyl)-glycerol 3-phosphate ⇌ Glyceraldehyde 3-phosphate + Indole  (cytoplasm)
   Genes: HK06_RS14570 and HK06_RS14565

8. tryptophan synthase (indole) (TRPS2), EC 4.2.1.122, 4.2.1.20
   Indole + L-serine → H2O + L-tryptophan  (cytoplasm)
   Genes: HK06_RS14570 and HK06_RS14565

9. anthranilate synthase 2 (ANS2), EC 4.1.3.27
   chorismate + Ammonium → anthranilate + H2O + H+ + Pyruvate  (cytoplasm)
   Genes: HK06_RS14550 and HK06_RS00350